# Cardiolipin Biosynthesis CL(a-13:0/a-15:0/i-16:0/24:0) (SMP0543646)

Organism: Bos taurus
Category: Metabolite Pathway / Metabolic
Propagated by homology from SMP0360599

## Description
Cardiolipin (CL) is an important component of the inner mitochondrial membrane where it constitutes about 20% of the total lipid composition. It is essential for the optimal function of numerous enzymes that are involved in mitochondrial energy metabolism (Wikipedia). Cardiolipin biosynthesis occurs mainly in the mitochondria, but there also exists an alternative synthesis route for CDP-diacylglycerol that takes place in the endoplasmic reticulum. This second route may supplement this pathway. All membrane-localized enzymes are coloured dark green in the image. First, dihydroxyacetone phosphate (or glycerone phosphate) from glycolysis is used by the cytosolic enzyme glycerol-3-phosphate dehydrogenase [NAD(+)] to synthesize sn-glycerol 3-phosphate. Second, the mitochondrial outer membrane enzyme glycerol-3-phosphate acyltransferase esterifies an acyl-group to the sn-1 position of sn-glycerol 3-phosphate to form 1-acyl-sn-glycerol 3-phosphate (lysophosphatidic acid or LPA). Third, the enzyme 1-acyl-sn-glycerol-3-phosphate acyltransferase converts LPA into phosphatidic acid (PA or 1,2-diacyl-sn-glycerol 3-phosphate) by esterifying an acyl-group to the sn-2 position of the glycerol backbone. PA is then transferred to the inner mitochondrial membrane to continue cardiolipin synthesis. Fourth, magnesium-dependent phosphatidate cytidylyltransferase catalyzes the conversion of PA into CDP-diacylglycerol. Fifth, CDP-diacylglycerol--glycerol-3-phosphate 3-phosphatidyltransferase synthesizes phosphatidylglycerophosphate (PGP). Sixth, phosphatidylglycerophosphatase and protein-tyrosine phosphatase dephosphorylates PGP to form phosphatidylglycerol (PG). Last, cardiolipin synthase catalyzes the synthesis of cardiolipin by transferring a phosphatidyl group from a second CDP-diacylglycerol to PG. It requires a divalent metal cation cofactor.

## Reactions among these elements
1. Dihydroxyacetone phosphate + NADH => Glycerol 3-phosphate + NAD; catalyst: Glycerol-3-phosphate dehydrogenase [NAD(+)], cytoplasmic (GPD1)
2. Anteisotridecanoyl-CoA + Glycerol 3-phosphate => Coenzyme A + LysoPA(a-13:0/0:0); catalyst: Glycerol-3-phosphate acyltransferase
3. LysoPA(a-13:0/0:0) + Anteisopentadecanoyl-CoA => PA(a-13:0/a-15:0) + Coenzyme A; catalyst: 1-Acyl-sn-glycerol-3-phosphate acyltransferase epsilon
4. Cytidine triphosphate + PA(a-13:0/a-15:0) => Pyrophosphate + CDP-DG(a-13:0/a-15:0); catalyst: Phosphatidate cytidylyltransferase 2
5. CDP-DG(a-13:0/a-15:0) + Glycerol 3-phosphate => PGP(a-13:0/a-15:0) + Cytidine monophosphate; catalyst: CDP-diacylglycerol--glycerol-3-phosphate 3-phosphatidyltransferase, mitochondrial

## Proteins
Glycerol-3-phosphate dehydrogenase [NAD(+)], cytoplasmic (GPD1, Q5EA88); Glycerol-3-phosphate dehydrogenase [NAD(+)], cytoplasmic (GPD1, Q2HJE6); Phosphatidate cytidylyltransferase 2 (CDS2, A0JNC1); CDP-diacylglycerol--glycerol-3-phosphate 3-phosphatidyltransferase, mitochondrial (PGS1, Q2KJ28); Glycerol-3-phosphate acyltransferase; 1-Acyl-sn-glycerol-3-phosphate acyltransferase epsilon; Phosphatidylglycerophosphatase and protein-tyrosine phosphatase 1; Cardiolipin synthase

## Genes in the diagram
GPAM, AGPAT4, PTPMT1, CRLS1

## Metabolites
Anteisopentadecanoyl-CoA; Anteisotridecanoyl-CoA; CDP-DG(a-13:0/a-15:0); Coenzyme A; Cytidine monophosphate; Cytidine triphosphate; Dihydroxyacetone phosphate; Glycerol 3-phosphate; Hydrogen Ion; LysoPA(a-13:0/0:0); NAD; NADH; PA(a-13:0/a-15:0); PG(16:0/16:0); PGP(a-13:0/a-15:0); Phosphate; Pyrophosphate; Water

## References
PMID 16305752, PMID 16276094, PMID 19393038